Cardiolipin Biosynthesis CL(i-13:0/20:0/a-21:0/25:0) (PW334773)

Organism: Mus musculus
Category: Metabolic
Propagated by homology from PW247980

Reactions among these elements:
1. Dihydroxyacetone phosphate + NADH => Glycerol 3-phosphate + NAD; catalyst: Glycerol-3-phosphate dehydrogenase [NAD(+)], cytoplasmic (Gpd1)
2. Isotridecanoyl-CoA + Glycerol 3-phosphate => Coenzyme A + LysoPA(i-13:0/0:0); catalyst: Glycerol-3-phosphate acyltransferase

Proteins:
Glycerol-3-phosphate dehydrogenase [NAD(+)], cytoplasmic (Gpd1, P13707); Glycerol-3-phosphate dehydrogenase [NAD(+)], cytoplasmic (Gpd1, Q5DTS5); 1-Acyl-sn-glycerol-3-phosphate acyltransferase epsilon (Agpat5, Q9D1E8); 1-acyl-sn-glycerol-3-phosphate acyltransferase epsilon (Agpat5, Q8CGN6); Phosphatidate cytidylyltransferase 2 (Cds2, Q99L43); Phosphatidate cytidylyltransferase 2 (Cds2, Q6NSU1); CDP-diacylglycerol--glycerol-3-phosphate 3-phosphatidyltransferase, mitochondrial (Pgs1, Q8BHF7); CDP-diacylglycerol--glycerol-3-phosphate 3-phosphatidyltransferase, mitochondrial (Pgs1, Q8R4R7); Phosphatidylglycerophosphatase and protein-tyrosine phosphatase 1 (Ptpmt1, Q66GT5); Phosphatidylglycerophosphatase and protein-tyrosine phosphatase 1 (Ptpmt1, Q9D622); Glycerol-3-phosphate acyltransferase; Cardiolipin synthase

Genes in the diagram:
Gpam, Crls1

Metabolites:
Coenzyme A; Cytidine monophosphate; Cytidine triphosphate; Dihydroxyacetone phosphate; Eicosanoyl-CoA; Glycerol 3-phosphate; Hydrogen Ion; Isotridecanoyl-CoA; LysoPA(i-13:0/0:0); NAD; NADH; PG(16:0/16:0); Phosphate; Pyrophosphate; Water

Description:
Cardiolipin (CL) is an important component of the inner mitochondrial membrane where it constitutes about 20% of the total lipid composition. It is essential for the optimal function of numerous enzymes that are involved in mitochondrial energy metabolism (Wikipedia). Cardiolipin biosynthesis occurs mainly in the mitochondria, but there also exists an alternative synthesis route for CDP-diacylglycerol that takes place in the endoplasmic reticulum. This second route may supplement this pathway. All membrane-localized enzymes are coloured dark green in the image. First, dihydroxyacetone phosphate (or glycerone phosphate) from glycolysis is used by the cytosolic enzyme glycerol-3-phosphate dehydrogenase [NAD(+)] to synthesize sn-glycerol 3-phosphate. Second, the mitochondrial outer membrane enzyme glycerol-3-phosphate acyltransferase esterifies an acyl-group to the sn-1 position of sn-glycerol 3-phosphate to form 1-acyl-sn-glycerol 3-phosphate (lysophosphatidic acid or LPA). Third, the enzyme 1-acyl-sn-glycerol-3-phosphate acyltransferase converts LPA into phosphatidic acid (PA or 1,2-diacyl-sn-glycerol 3-phosphate) by esterifying an acyl-group to the sn-2 position of the glycerol backbone. PA is then transferred to the inner mitochondrial membrane to continue cardiolipin synthesis. Fourth, magnesium-dependent phosphatidate cytidylyltransferase catalyzes the conversion of PA into CDP-diacylglycerol. Fifth, CDP-diacylglycerol--glycerol-3-phosphate 3-phosphatidyltransferase synthesizes phosphatidylglycerophosphate (PGP). Sixth, phosphatidylglycerophosphatase and protein-tyrosine phosphatase dephosphorylates PGP to form phosphatidylglycerol (PG). Last, cardiolipin synthase catalyzes the synthesis of cardiolipin by transferring a phosphatidyl group from a second CDP-diacylglycerol to PG. It requires a divalent metal cation cofactor.